Other Amino Acid Metabolism in an organism or community that the file does not name
Subsystem of 262_or_mb1_mdr_rdr_dp_mb2_lib_bz_fix (JorgeAEP/JorgeEspejel_MasterThesis), a genome-scale metabolic model of an organism or community that the file does not name. It holds 3 reactions and 1 gene.
The model file names no subsystems; reactions are grouped by the subsystem or pathway that their identifiers have in BiGG, VMH, KEGG or MetaCyc, so a group may be only a fragment of its pathway.

1. 4 acetamidobutyrate deacetylase (AABTN), EC 3.5.1.63
   4 Acetamidobutanoate + H2O => 4-Aminobutanoate + Acetate  (cytosol)

2. Choline dehydrogenase (CHOLD), EC 1.1.1.1
   Choline + NAD+ => Betaine aldehyde + H+ + NADH  (cytosol)
   Genes: HEJEAJ_00089

3. NH4OH dissociation (NH4OHDs)
   H+ + Ammonium hydroxide <=> H2O + Ammonium  (cytosol)